bin1 (pavan-kumar-s/community_modelling): poly(ribitol phosphate) wall teichoic acid biosynthesis II (S. aureus)
Organism: an organism or community that the file does not name
8 reactions and 78 genes.

1. ATP phosphohydrolase (protein-secreting), EC 7.6.2.2, 3.6.3.44
   H2O + ATP → Phosphate + H+ + ADP  (cytosol)
   Genes: ((NODE_1_786071_784272 or NODE_1_154057_152474 or NODE_1_1463399_1462671 or NODE_1_401617_403074 or NODE_1_1437658_1436600 or NODE_1_965772_964195 or NODE_1_1412415_1413362 or NODE_1_1552830_1551859 or NODE_1_188132_189649 or NODE_1_1097575_1098285 or NODE_1_56417_57175 or NODE_1_132269_133687 or NODE_1_1553816_1552884 or NODE_1_959231_960085 or NODE_1_384247_384981 or NODE_1_1411429_1412376 or NODE_1_922588_923334 or NODE_1_896022_896915 or NODE_1_609473_608856 or NODE_1_685680_684889 or NODE_1_217292_218218 or NODE_1_684686_683880 or NODE_11_2336_1398 or NODE_11_3346_2564 or NODE_11_282199_283701 or NODE_11_42724_44256 or NODE_12_101862_103658 or NODE_12_59063_57339 or NODE_12_200371_201927 or NODE_12_71792_71076 or NODE_12_139002_138313 or NODE_18_72468_73745 or NODE_2_454721_457966 or NODE_2_631899_630439 or NODE_2_722368_721589 or NODE_2_60730_61677 or NODE_2_102930_102388 or NODE_2_61700_62638 or NODE_2_79795_80994 or NODE_3_204009_205739 or NODE_3_370069_368582 or NODE_3_401323_402789 or NODE_3_91134_90415 or NODE_3_444407_443655 or NODE_3_205918_207444 or NODE_5_5160_3703 or NODE_5_114733_113192 or NODE_7_91311_89866 or NODE_7_34327_35082 or NODE_7_219126_220625 or NODE_7_138362_136296 or NODE_7_98283_96751 or NODE_8_189208_189966 or NODE_8_52981_51482 or NODE_8_194899_195891 or NODE_8_87311_88249 or NODE_8_86301_87083 or NODE_8_289653_287812) and NODE_11_268201_266669 and NODE_11_265653_264340 and NODE_11_266609_265749 and NODE_11_148211_147546 and NODE_11_264316_263900 and (NODE_11_255794_255003 or NODE_12_14727_15782) and (NODE_11_194233_193175 or NODE_17_18081_16990 or NODE_18_52054_51041 or NODE_22_66199_67332 or NODE_7_286367_285459) and NODE_12_167850_166132 and NODE_12_169635_167857 and NODE_12_13262_14032 and NODE_7_58328_55533) or NODE_1_306774_307949 or NODE_1_599501_598758

2. UDP-N-acetyl-D-glucosamine 2-epimerase, EC 5.1.3.14
   H2O + UDP-N-acetylglucosamine → UDP + N-Acetyl-D-mannosamine  (cytosol)
   Genes: NODE_32_25842_26948

3. UDP-N-acetyl-D-glucosamine 2-epimerase, EC 5.1.3.14
   UDP-N-acetylglucosamine ⇌ UDP-N-acetyl-D-mannosamine  (cytosol)
   Genes: NODE_32_25842_26948

4. N-acetyl-D-mannosamine N-acetylmannosaminohydrolase, EC 5.1.3.14
   H2O + UDP-N-acetyl-D-mannosamine → UDP + N-Acetyl-D-mannosamine  (cytosol)
   Genes: NODE_32_25842_26948

5. Teichoic acid (unsubstituted) export, EC 7.5.2.4, 3.6.3.40
   Prenol-45n teichoic acid + Peptidoglycan polymer (n-1 subunits) ⇌ H+ + Undecaprenylphosphate + glycerol teichoic acid (n=45), linked, unsubstituted  (cytosol)
   Genes: NODE_1_306774_307949

6. UDP-N-acetyl-D-glucosamine:undecaprenyl-phosphate N-acetyl-D-glucosamine phosphotransferase, EC 2.7.8.33
   UDP-N-acetylglucosamine + Undecaprenylphosphate ⇌ UMP + Undecaprenyl diphospho N-acetyl-glucosamine  (cytosol)
   Genes: NODE_32_23623_24723

7. Teichoic acid (glucose substituted) export, EC 7.5.2.4, 3.6.3.40
   Peptidoglycan polymer (n-1 subunits) + Prenol-45n teichoic acid-glucose substituted ⇌ H+ + Undecaprenylphosphate + glycerol teichoic acid (n=45), linked, glucose substituted  (cytosol)
   Genes: NODE_1_306774_307949

8. Teichoic acid (D-alanine substituted) export, EC 7.5.2.4, 3.6.3.40
   Peptidoglycan polymer (n-1 subunits) + Prenol-45n teichoic acid-alanine substituted ⇌ H+ + Undecaprenylphosphate + glycerol teichoic acid (n=45), linked, D-ala substituted  (cytosol)
   Genes: NODE_1_306774_307949

Genes: NODE_1_786071_784272, NODE_1_154057_152474, NODE_1_1463399_1462671, NODE_1_401617_403074, NODE_1_1437658_1436600, NODE_1_965772_964195, NODE_1_1412415_1413362, NODE_1_1552830_1551859, NODE_1_188132_189649, NODE_1_1097575_1098285, NODE_1_56417_57175, NODE_1_132269_133687, NODE_1_1553816_1552884, NODE_1_959231_960085, NODE_1_384247_384981, NODE_1_1411429_1412376, NODE_1_922588_923334, NODE_1_896022_896915, NODE_1_609473_608856, NODE_1_685680_684889, NODE_1_217292_218218, NODE_1_684686_683880, NODE_11_2336_1398, NODE_11_3346_2564, NODE_11_282199_283701, NODE_11_42724_44256, NODE_12_101862_103658, NODE_12_59063_57339, NODE_12_200371_201927, NODE_12_71792_71076, NODE_12_139002_138313, NODE_18_72468_73745, NODE_2_454721_457966, NODE_2_631899_630439, NODE_2_722368_721589, NODE_2_60730_61677, NODE_2_102930_102388, NODE_2_61700_62638, NODE_2_79795_80994, NODE_3_204009_205739, NODE_3_370069_368582, NODE_3_401323_402789, NODE_3_91134_90415, NODE_3_444407_443655, NODE_3_205918_207444, NODE_5_5160_3703, NODE_5_114733_113192, NODE_7_91311_89866, NODE_7_34327_35082, NODE_7_219126_220625, NODE_7_138362_136296, NODE_7_98283_96751, NODE_8_189208_189966, NODE_8_52981_51482, NODE_8_194899_195891, NODE_8_87311_88249, NODE_8_86301_87083, NODE_8_289653_287812, NODE_11_268201_266669, NODE_11_265653_264340, NODE_11_266609_265749, NODE_11_148211_147546, NODE_11_264316_263900, NODE_11_255794_255003, NODE_12_14727_15782, NODE_11_194233_193175, NODE_17_18081_16990, NODE_18_52054_51041, NODE_22_66199_67332, NODE_7_286367_285459, NODE_12_167850_166132, NODE_12_169635_167857, NODE_12_13262_14032, NODE_7_58328_55533, NODE_1_306774_307949, NODE_1_599501_598758, NODE_32_25842_26948, NODE_32_23623_24723